One subsystem of EMBL GEMs Noviherbaspirillum massiliense JC206, a genome-scale metabolic model of Noviherbaspirillum massiliense JC206: 6 reactions and 6 genes.
The model file names no subsystems; reactions are grouped by the subsystem or pathway that their identifiers have in BiGG, VMH, KEGG or MetaCyc, so a group may be only a fragment of its pathway.

- Isocitrate -> Glyoxylate + Succinate in the cytosol. Isocitrate lyase (EC 4.1.3.1), encoded by WP_019140725.1.
- Acetyl-CoA + Glyoxylate + H2O -> CoA + H+ + L-Malate in the cytosol. Malate synthase (EC 2.3.3.9), encoded by WP_019140900.1.
- L-Malate + NADP+ -> CO2 + NADPH + Pyruvate in the cytosol. Malic enzyme (NADP) (EC 1.1.1.40), encoded by WP_019141697.1.
- H2O + Diphosphate -> H+ + 2 Phosphate in the cytosol. Inorganic diphosphatase (EC 3.6.1.1), encoded by WP_019141257.1 or WP_019141462.1.
- H2O + Inorganic triphosphate -> H+ + Phosphate + Diphosphate in the cytosol. Inorganic triphosphatase (EC 3.6.1.25), encoded by WP_019141257.1.
- ATP + Oxaloacetate -> ADP + CO2 + Phosphoenolpyruvate in the cytosol. Phosphoenolpyruvate carboxykinase (EC 4.1.1.49), encoded by WP_026076077.1.

Subsystem: Anaplerotic Reactions